Acarbose and validamycin biosynthesis - Yersinia pseudotuberculosis IP 32953 (serotype 1)
KEGG pathway ypo00525
Organism: Yersinia pseudotuberculosis IP 32953 (serotype 1) (Prokaryotes > Bacteria > Enterobacteria > Yersinia)
The steps and any description are KEGG's general ones. This genome's genes are matched to them by orthology.
Class: Metabolism > Biosynthesis of other secondary metabolites

Reactions:
- D-Glucose 1-phosphate => dTDP-glucose. dTTP + D-Glucose 1-phosphate <=> Diphosphate + dTDP-glucose (R02328, EC 2.7.7.24). Catalysed by glucose-1-phosphate thymidylyltransferase: rfbA (BZ17_2416).
- dTDP-glucose => dTDP-4-oxo-6-deoxy-D-glucose. dTDP-glucose <=> dTDP-4-oxo-6-deoxy-D-glucose + H2O (R06513, EC 4.2.1.46). Catalysed by dTDP-glucose 4,6-dehydratase: rfbB (BZ17_2417).
